Nitrogen metabolism in Pedobacter heparinus (strain ATCC 13125 / DSM 2366 / NCIB 9290)
Subsystem of Path2Models BMID000000140907, a genome-scale metabolic model of Pedobacter heparinus (strain ATCC 13125 / DSM 2366 / NCIB 9290). It holds 9 reactions and 19 genes.
The model assigns no subsystems; reactions are grouped by the KEGG pathway of their KEGG reaction, so a group may be only a fragment of its pathway. Arrows are two-way because the pipeline did not curate directions.

reaction | equation | compartment | EC | gene rule | PMID
L-Glutamate:ammonia ligase (ADP-forming) | H(+) + L-glutamine zwitterion + ADP + phosphate <=> NH4(+) + ATP + L-glutamate | intracellular | 6.3.1.2 | Phep_2977 or MetaCyc_GHL9_3006_MONOMER | -
L-Glutamate:NADP+ oxidoreductase (transaminating) | H(+) + 2-oxoglutarate + L-glutamine zwitterion + NADPH <=> NADP(+) + 2 L-glutamate | intracellular | 1.4.1.13 | Phep_2131 or Phep_2132 or Phep_1212 or Phep_1507 or Phep_2569 or Phep_3219 or MetaCyc_GHL9_3049_MONOMER | -
L-glutamate:NAD+ oxidoreductase (transaminating) | H(+) + NADH(2-) + 2-oxoglutarate + L-glutamine zwitterion <=> NAD(+) + 2 L-glutamate | intracellular | 1.4.1.14 | Phep_2131 or Phep_2132 or Phep_1212 or Phep_1507 or Phep_2569 or Phep_3219 | -
L-glutamate:NAD+ oxidoreductase (deaminating) | H2O + NAD(+) + L-glutamate <=> H(+) + NADH(2-) + NH4(+) + 2-oxoglutarate | intracellular | 1.4.1.2, 1.4.1.3, 1.4.1.4 | Phep_3219 or Phep_1212 or Phep_1507 or Phep_2131 or Phep_2132 or Phep_2569 | -
L-Glutamate:NADP+ oxidoreductase (deaminating) | H2O + NADP(+) + L-glutamate <=> H(+) + NH4(+) + 2-oxoglutarate + NADPH | intracellular | 1.4.1.13, 1.4.1.2, 1.4.1.3, 1.4.1.4 | Phep_3219 or Phep_1212 or Phep_1507 or Phep_2131 or Phep_2132 or Phep_2569 or MetaCyc_GHL9_3255_MONOMER or MetaCyc_GHL9_1227_MONOMER or MetaCyc_GHL9_3049_MONOMER | -
L-glutamate:ferredoxin oxidoreductase (transaminating) | 2 H(+) + 2 reduced ferredoxin + 2-oxoglutarate + L-glutamine zwitterion <=> 2 oxidized ferredoxin + 2 L-glutamate | intracellular | 1.4.7.1 | MetaCyc_GHL9_2154_MONOMER | -
Carbon-dioxide:ammonia ligase (ADP-forming,carbamate-phosphorylating) | 3 H(+) + carbamoyl phosphate(2-) + 2 ADP + phosphate <=> CO(2) + NH4(+) + H2O + 2 ATP | intracellular | 6.3.4.16 | MetaCyc_GHL9_125_MONOMER | -
carbonate hydro-lyase (carbon-dioxide-forming) | H(+) + bicarbonate <=> CO(2) + H2O | intracellular | 1.6.5.4, 4.2.1.1 | Phep_0643 or MetaCyc_GHL9_11_MONOMER or MetaCyc_GHL9_648_MONOMER | -
Nitrile aminohydrolase | 2 H2O + a nitrile <=> NH4(+) + fatty acid anion | intracellular | 3.5.5.1, 3.5.5.2, 3.5.5.5, 3.5.5.7 | MetaCyc_GHL9_698_MONOMER or MetaCyc_GHL9_1913_MONOMER or MetaCyc_GHL9_2092_MONOMER | -